Exchange and demand reactions in Gardnerella vaginalis ATCC 14018 = JCM 11026
Subsystem of 585528.15 (emmamglass/bacterialvaginosis_interactions), a genome-scale metabolic model of Gardnerella vaginalis ATCC 14018 = JCM 11026. It holds 107 reactions.

Boundary reactions, extracellular, both ways: L-ala-L-gln; Dethiobiotin; tetracosanoate; Co3+; Malonyl-CoA; Tetradecenoyl-CoA; L-met-L-ala; Tetrathionate; Acetyl-ACP; Mg; Mn2+; TPP; Selenocysteine; 3MOP; Na+; hexadecanoyl-acp; Selenite; Cl-; K+; fructoselysine; Celloheptaose; Selenate; Citrate; Farnesyldiphosphate; Quinolinate; L-Malate; L-alanine-D-glutamate-meso-2,6-diaminoheptanedioate-D-alanine; Supraene; Sphinganine 1-phosphate; FADH2; 5-Methyltetrahydrofolate; L-ala-L-leu; fe3; UDP-N-acetylglucosamine; L-Prolinylglycine; Farnesylfarnesylgeraniol; L-ala-L-his; 3-Methyl-2-oxobutanoate; Ca2+; dAMP; Ala-Ala; Oxaloacetate; Catechol; H+; methymenaquinol 7; H2O; Sulfite; L-Alanine; L-Arginine; L-Asparagine; L-Aspartate; L-Cysteine; L-Glutamine; L-Glutamate; Glycine; L-Histidine; L-Isoleucine; L-Leucine; L-Lysine; L-Methionine; L-Phenylalanine; L-Proline; L-Serine; L-Threonine; L-Tryptophan; L-Tyrosine; L-Valine; D-Glucose; Co2+; Fe2+; N2; 4MOP; Cellotetraose; Putrescine; Succinate; PACT; Niacin; LL-2,6-Diaminopimelate; Citrulline; Prephenate; 4-Hydroxybutanoate; 2-Hydroxybutyrate; 5-10-Methylenetetrahydrofolate; Galactose; Dephospho-CoA; Sarcosine; Nitrite; Dihydropteroate; N-Acetyl-D-glucosamine1-phosphate; N-Acetylputrescine; NH3; Phosphopantetheine; Pantoate; FAD; 2-Dehydropantoate; octanoate; O2; Sulfate; 6-hydroxymethyl dihydropterin.
Boundary reactions, cytosol, leaves the system: Biomass.
Boundary reactions, extracellular, leaves the system: 2-Oxoglutarate; Phosphate; Fumarate; 1,3-Bisphospho-D-glycerate; UDPglucuronate; Uracil; Cysteamine.